# Glycerophospholipid metabolism - Helicobacter pylori oki898
KEGG pathway hpyj00564
Organism: Helicobacter pylori oki898 (Prokaryotes > Bacteria > Campylobacterota > Helicobacter)
Derived from the reference map by orthology, which does not show that the pathway is active here.
Only part of this genome's gene assignments is listed here.
Class: Metabolism > Lipid metabolism

Phosphatidylethanolamine (PE) biosynthesis, PA => PS => PE (module M00093, complete in this genome):
(1) Phosphatidate => CDP-diacylglycerol. CTP + Phosphatidate <=> Diphosphate + CDP-diacylglycerol (R01799, EC 2.7.7.41). Catalysed by phosphatidate cytidylyltransferase: HPOKI898_01375.
(2) CDP-diacylglycerol => Phosphatidylserine. CDP-diacylglycerol + L-Serine <=> CMP + Phosphatidylserine (R01800, EC 2.7.8.8). Catalysed by CDP-diacylglycerol---serine O-phosphatidyltransferase: HPOKI898_02185.
(3) Phosphatidylserine => Phosphatidylethanolamine. Phosphatidylserine <=> Phosphatidylethanolamine + CO2 (R02055, EC 4.1.1.65). Catalysed by phosphatidylserine decarboxylase: HPOKI898_00485.

Further reactions:
1,2-Diacyl-sn-glycerol => Phosphatidate. ATP + 1,2-Diacyl-sn-glycerol <=> ADP + Phosphatidate (R02240, EC 2.7.1.107). Catalysed by diacylglycerol kinase (ATP): HPOKI898_03535.
Phosphatidylcholine => 1-Acyl-sn-glycero-3-phosphocholine. Phosphatidylcholine + H2O <=> 1-Acyl-sn-glycero-3-phosphocholine + Fatty acid (R01315, EC 3.1.1.4). Catalysed by phospholipase A1/A2: HPOKI898_04535.
Phosphatidylcholine => 2-Acyl-sn-glycero-3-phosphocholine. Phosphatidylcholine + H2O <=> 2-Acyl-sn-glycero-3-phosphocholine + Fatty acid (R01316, EC 3.1.1.32). Catalysed by phospholipase A1/A2: HPOKI898_04535.
sn-Glycerol 3-phosphate <=> Glycerone phosphate. sn-Glycerol 3-phosphate + NAD+ <=> Glycerone phosphate + NADH + H+ (R00842, EC 1.1.1.94). Catalysed by glycerol-3-phosphate dehydrogenase (NAD(P)+): HPOKI898_05045.
1-Acyl-sn-glycerol 3-phosphate => Phosphatidate. Phosphatidate + CoA <=> 1-Acyl-sn-glycerol 3-phosphate + Acyl-CoA (R02241, EC 2.3.1.51). Catalysed by 1-acyl-sn-glycerol-3-phosphate acyltransferase: HPOKI898_07130.
sn-Glycerol 3-phosphate <=> Glycerone phosphate. sn-Glycerol 3-phosphate + NADP+ <=> Glycerone phosphate + NADPH + H+ (R00844, EC 1.1.1.94). Catalysed by glycerol-3-phosphate dehydrogenase (NAD(P)+): HPOKI898_05045.
sn-Glycerol 3-phosphate => 1-Acyl-sn-glycerol 3-phosphate. Acyl phosphate + sn-Glycerol 3-phosphate <=> 1-Acyl-sn-glycerol 3-phosphate + Orthophosphate (R12241, EC 2.3.1.275). Catalysed by acyl phosphate:glycerol-3-phosphate acyltransferase: HPOKI898_07640.
Phosphatidylserine => 2-Acyl-sn-glycero-3-phosphoserine. Phosphatidylserine + H2O <=> 2-Acyl-sn-glycero-3-phosphoserine + Fatty acid (R04034, EC 3.1.1.32). Catalysed by phospholipase A1/A2: HPOKI898_04535.
Phosphatidylethanolamine => 1-Acyl-sn-glycero-3-phosphoethanolamine. Phosphatidylethanolamine + H2O <=> 1-Acyl-sn-glycero-3-phosphoethanolamine + Fatty acid (R02053, EC 3.1.1.4). Catalysed by phospholipase A1/A2: HPOKI898_04535.
Phosphatidylethanolamine => 2-Acyl-sn-glycero-3-phosphoethanolamine. Phosphatidylethanolamine + H2O <=> 2-Acyl-sn-glycero-3-phosphoethanolamine + Fatty acid (R02054, EC 3.1.1.32). Catalysed by phospholipase A1/A2: HPOKI898_04535.
CDP-diacylglycerol => Phosphatidate. CDP-diacylglycerol + H2O <=> CMP + Phosphatidate (R01797, EC 3.6.1.26). Catalysed by CDP-diacylglycerol pyrophosphatase: HPOKI898_02685.
CDP-diacylglycerol => Phosphatidylglycerophosphate. CDP-diacylglycerol + sn-Glycerol 3-phosphate <=> CMP + Phosphatidylglycerophosphate (R01801, EC 2.7.8.5). Catalysed by CDP-diacylglycerol---glycerol-3-phosphate 3-phosphatidyltransferase: HPOKI898_02465.
Phosphatidylglycerophosphate => Phosphatidylglycerol. Phosphatidylglycerophosphate + H2O <=> Phosphatidylglycerol + Orthophosphate (R02029, EC 3.1.3.27). Catalysed by phosphatidylglycerophosphatase A: HPOKI898_03365.

Modules complete in this genome:
Phosphatidylethanolamine (PE) biosynthesis, PA => PS => PE (M00093)
